A KEGG organism pathway
Organism: Olivibacter sp. LS-1 (Prokaryotes > Bacteria > Bacteroidota > Olivibacter)
Genes are placed on KEGG's reference pathway by orthology. The organism may not use every step.

Reaction sequence 1
(1) L-Glutamate => L-Glutamyl-tRNA(Glu). tRNA(Glu) + L-Glutamate + ATP <=> L-Glutamyl-tRNA(Glu) + Diphosphate + AMP (R05578, EC 6.1.1.17). Catalysed by glutamyl-tRNA synthetase: FKG96_04115.
(2) L-Glutamyl-tRNA(Glu) => (S)-4-Amino-5-oxopentanoate. L-Glutamyl-tRNA(Glu) + NADPH + H+ <=> (S)-4-Amino-5-oxopentanoate + tRNA(Glu) + NADP+ (R04109, EC 1.2.1.70). Catalysed by glutamyl-tRNA reductase: hemA (FKG96_23560).
(3) (S)-4-Amino-5-oxopentanoate => 5-Aminolevulinate. 5-Aminolevulinate <=> (S)-4-Amino-5-oxopentanoate (R02272, EC 5.4.3.8). Catalysed by glutamate-1-semialdehyde 2,1-aminomutase: hemL (FKG96_23545).
(4) 5-Aminolevulinate => Porphobilinogen. 2 5-Aminolevulinate <=> Porphobilinogen + 2 H2O (R00036, EC 4.2.1.24). Catalysed by porphobilinogen synthase: hemB (FKG96_23550).
(5) Porphobilinogen => Hydroxymethylbilane. 4 Porphobilinogen + H2O <=> Hydroxymethylbilane + 4 Ammonia (R00084, EC 2.5.1.61). Catalysed by hydroxymethylbilane synthase: hemC (FKG96_23555).
(6) Hydroxymethylbilane => Uroporphyrinogen III. Hydroxymethylbilane <=> Uroporphyrinogen III + H2O (R03165, EC 4.2.1.75). Catalysed by uroporphyrinogen-III synthase: FKG96_23785.
(7) Uroporphyrinogen III => Coproporphyrinogen III. Uroporphyrinogen III <=> Coproporphyrinogen III + 4 CO2 (R03197, EC 4.1.1.37). Catalysed by uroporphyrinogen decarboxylase: hemE (FKG96_23525).
(8) Coproporphyrinogen III => Protoporphyrinogen IX. Coproporphyrinogen III + Oxygen <=> Protoporphyrinogen IX + 2 CO2 + 2 H2O (R03220, EC 1.3.3.3). Catalysed by coproporphyrinogen III oxidase: hemF (FKG96_14585). Alternatively: Coproporphyrinogen III + 2 S-Adenosyl-L-methionine <=> Protoporphyrinogen IX + 2 CO2 + 2 L-Methionine + 2 5'-Deoxyadenosine (R06895, EC 1.3.98.3). Catalysed by oxygen-independent coproporphyrinogen III oxidase: hemN (FKG96_15145).
(9) Protoporphyrinogen IX => Protoporphyrin. Protoporphyrinogen IX + 3 Acceptor <=> Protoporphyrin + 3 Reduced acceptor (R12605, EC 1.3.99.-). Catalysed by protoporphyrinogen IX oxidase: FKG96_23520.
(10) Protoporphyrin => Heme. Protoporphyrin + Fe2+ <=> Heme + 2 H+ (R00310, EC 4.98.1.1). Catalysed by protoporphyrin/coproporphyrin ferrochelatase: FKG96_02305.

Reaction sequence 2
(1) GTP => 2,5-Diamino-6-(5-phospho-D-ribosylamino)pyrimidin-4(3H)-one. GTP + 4 H2O <=> Formate + 2,5-Diamino-6-(5-phospho-D-ribosylamino)pyrimidin-4(3H)-one + 2 Orthophosphate (R00425, EC 3.5.4.25). Catalysed by 3,4-dihydroxy 2-butanone 4-phosphate synthase / GTP cyclohydrolase II: FKG96_26320.
(2) 2,5-Diamino-6-(5-phospho-D-ribosylamino)pyrimidin-4(3H)-one => 5-Amino-6-(5'-phosphoribosylamino)uracil. 2,5-Diamino-6-(5-phospho-D-ribosylamino)pyrimidin-4(3H)-one + H2O <=> 5-Amino-6-(5'-phosphoribosylamino)uracil + Ammonia (R03459, EC 3.5.4.26). Catalysed by diaminohydroxyphosphoribosylaminopyrimidine deaminase / 5-amino-6-(5-phosphoribosylamino)uracil reductase: ribD (FKG96_14735).
(3) 5-Amino-6-(5'-phosphoribosylamino)uracil => 5-Amino-6-(5'-phospho-D-ribitylamino)uracil. 5-Amino-6-(5'-phospho-D-ribitylamino)uracil + NADP+ <=> 5-Amino-6-(5'-phosphoribosylamino)uracil + NADPH + H+ (R03458, EC 1.1.1.193). Catalysed by diaminohydroxyphosphoribosylaminopyrimidine deaminase / 5-amino-6-(5-phosphoribosylamino)uracil reductase: ribD.
(4) 5-Amino-6-(5'-phospho-D-ribitylamino)uracil => 5-Amino-6-(1-D-ribitylamino)uracil. 5-Amino-6-(5'-phospho-D-ribitylamino)uracil + H2O <=> 5-Amino-6-(1-D-ribitylamino)uracil + Orthophosphate (R07280, EC 3.1.3.104). Catalysed by FMN hydrolase / 5-amino-6-(5-phospho-D-ribitylamino)uracil phosphatase: FKG96_10845.
(5) New starting compound: D-Ribulose 5-phosphate => L-3,4-Dihydroxybutan-2-one 4-phosphate. D-Ribulose 5-phosphate <=> L-3,4-Dihydroxybutan-2-one 4-phosphate + Formate (R07281, EC 4.1.99.12). Catalysed by 3,4-dihydroxy 2-butanone 4-phosphate synthase / GTP cyclohydrolase II: FKG96_26320.
(6) 5-Amino-6-(1-D-ribitylamino)uracil + L-3,4-Dihydroxybutan-2-one 4-phosphate => 6,7-Dimethyl-8-(D-ribityl)lumazine. 5-Amino-6-(1-D-ribitylamino)uracil + L-3,4-Dihydroxybutan-2-one 4-phosphate <=> 6,7-Dimethyl-8-(D-ribityl)lumazine + 2 H2O + Orthophosphate (R04457, EC 2.5.1.78). Catalysed by 6,7-dimethyl-8-ribityllumazine synthase: FKG96_23860.
(7) 6,7-Dimethyl-8-(D-ribityl)lumazine => Riboflavin. 2 6,7-Dimethyl-8-(D-ribityl)lumazine <=> Riboflavin + 5-Amino-6-(1-D-ribitylamino)uracil (R00066, EC 2.5.1.9). Catalysed by riboflavin synthase: FKG96_16665.
(8) Riboflavin => FMN. ATP + Riboflavin <=> ADP + FMN (R00549, EC 2.7.1.26). Catalysed by riboflavin kinase / FMN adenylyltransferase: FKG96_26245.
(9) FMN => FAD. ATP + FMN <=> Diphosphate + FAD (R00161, EC 2.7.7.2). Catalysed by riboflavin kinase / FMN adenylyltransferase: FKG96_26245.

Reaction sequence 3 (genes listed for only part of it)
(1) GTP => Formamidopyrimidine nucleoside triphosphate. GTP + H2O <=> Formamidopyrimidine nucleoside triphosphate (R00428, EC 3.5.4.16). Catalysed by GTP cyclohydrolase IA: folE (FKG96_03540).
(2) Formamidopyrimidine nucleoside triphosphate => 2,5-Diaminopyrimidine nucleoside triphosphate. Formamidopyrimidine nucleoside triphosphate + H2O <=> 2,5-Diaminopyrimidine nucleoside triphosphate + Formate (R05046, EC 3.5.4.16). Catalysed by GTP cyclohydrolase IA: folE.
(3) 2,5-Diaminopyrimidine nucleoside triphosphate <=> 2,5-Diamino-6-(5'-triphosphoryl-3',4'-trihydroxy-2'-oxopentyl)-amino-4-oxopyrimidine (R05048, EC 3.5.4.16). Catalysed by GTP cyclohydrolase IA: folE.
(4) 2,5-Diamino-6-(5'-triphosphoryl-3',4'-trihydroxy-2'-oxopentyl)-amino-4-oxopyrimidine => 7,8-Dihydroneopterin 3'-triphosphate. 7,8-Dihydroneopterin 3'-triphosphate + H2O <=> 2,5-Diamino-6-(5'-triphosphoryl-3',4'-trihydroxy-2'-oxopentyl)-amino-4-oxopyrimidine (R04639, EC 3.5.4.16). Catalysed by GTP cyclohydrolase IA: folE.
(5) 7,8-Dihydroneopterin 3'-triphosphate => Dihydroneopterin phosphate. Reaction R04638. No gene is listed for this step.
(6) Dihydroneopterin phosphate => 7,8-Dihydroneopterin. Reaction R04621. No gene is listed for this step.
- Alternative to steps 5-6: 7,8-Dihydroneopterin 3'-triphosphate => 7,8-Dihydroneopterin. 7,8-Dihydroneopterin 3'-triphosphate + 3 H2O <=> 7,8-Dihydroneopterin + 3 Orthophosphate (R04620, EC 3.1.3.1). Catalysed by alkaline phosphatase: FKG96_01820, FKG96_11895.
(7) 7,8-Dihydroneopterin => 6-(Hydroxymethyl)-7,8-dihydropterin. 7,8-Dihydroneopterin <=> Glycolaldehyde + 6-(Hydroxymethyl)-7,8-dihydropterin (R03504, EC 4.1.2.25). Catalysed by 7,8-dihydroneopterin aldolase/epimerase/oxygenase: folB (FKG96_05675).
(8) 6-(Hydroxymethyl)-7,8-dihydropterin => 6-Hydroxymethyl-7,8-dihydropterin diphosphate. ATP + 6-(Hydroxymethyl)-7,8-dihydropterin <=> AMP + 6-Hydroxymethyl-7,8-dihydropterin diphosphate (R03503, EC 2.7.6.3). Catalysed by 2-amino-4-hydroxy-6-hydroxymethyldihydropteridine diphosphokinase: folK (FKG96_17245).
(9) From the product of step 7: 6-(Hydroxymethyl)-7,8-dihydropterin => Dihydropteroate. 6-(Hydroxymethyl)-7,8-dihydropterin + 4-Aminobenzoate <=> Dihydropteroate + H2O (R03066, EC 2.5.1.15). Catalysed by dihydropteroate synthase: folP (FKG96_23825).
(10) From the product of step 8: 6-Hydroxymethyl-7,8-dihydropterin diphosphate => Dihydropteroate. 6-Hydroxymethyl-7,8-dihydropterin diphosphate + 4-Aminobenzoate <=> Diphosphate + Dihydropteroate (R03067, EC 2.5.1.15). Catalysed by dihydropteroate synthase: folP.
(11) Dihydropteroate => Dihydrofolate. ATP + Dihydropteroate + L-Glutamate <=> ADP + Orthophosphate + Dihydrofolate (R02237, EC 6.3.2.12, 6.3.2.17). Catalysed by dihydrofolate synthase / folylpolyglutamate synthase: FKG96_08145.
(12) Dihydrofolate <=> Tetrahydrofolate. Tetrahydrofolate + NAD+ <=> Dihydrofolate + NADH + H+ (R00936, EC 1.5.1.3). Catalysed by dihydrofolate reductase: FKG96_12665. Alternatively: Tetrahydrofolate + NADP+ <=> Dihydrofolate + NADPH + H+ (R00939, EC 1.5.1.3). Catalysed by dihydrofolate reductase: FKG96_12665.

Reaction sequence 4
(1) Chorismate => 3-[(1-Carboxyvinyl)oxy]benzoate. Chorismate <=> 3-[(1-Carboxyvinyl)oxy]benzoate + H2O (R10666, EC 4.2.1.151). Catalysed by chorismate dehydratase: FKG96_14670.
(2) 3-[(1-Carboxyvinyl)oxy]benzoate => 6-Amino-6-deoxyfutalosine. S-Adenosyl-L-methionine + 3-[(1-Carboxyvinyl)oxy]benzoate + H2O <=> 6-Amino-6-deoxyfutalosine + L-Methionine + HCO3- (R10667, EC 2.5.1.120). Catalysed by aminodeoxyfutalosine synthase: mqnE (FKG96_14680).
(3) 6-Amino-6-deoxyfutalosine => Futalosine. 6-Amino-6-deoxyfutalosine + H2O <=> Futalosine + Ammonia (R10695, EC 3.5.4.40). Catalysed by aminodeoxyfutalosine deaminase: FKG96_02640.
(4) Futalosine => Dehypoxanthine futalosine. Futalosine + H2O <=> Dehypoxanthine futalosine + Hypoxanthine (R08587, EC 3.2.2.26). Catalysed by futalosine hydrolase: mqnB (FKG96_03550).
(5) Dehypoxanthine futalosine => Cyclic dehypoxanthine futalosine. Dehypoxanthine futalosine + S-Adenosyl-L-methionine <=> Cyclic dehypoxanthine futalosine + 5'-Deoxyadenosine + L-Methionine (R08588, EC 1.21.98.1). Catalysed by cyclic dehypoxanthinyl futalosine synthase: mqnC (FKG96_13060).
(6) Cyclic dehypoxanthine futalosine => 1,4-Dihydroxy-6-naphthoate. Cyclic dehypoxanthine futalosine <=> 1,4-Dihydroxy-6-naphthoate + Glycerone (R08589, EC 4.1.99.29). Catalysed by 5,8-dihydroxy-2-naphthoate synthase: FKG96_03555.

Reaction sequence 5
(1) UMP <=> UDP. ATP + UMP <=> ADP + UDP (R00158, EC 2.7.4.22). Catalysed by uridylate kinase: FKG96_02170.
(2) UDP <=> UTP. ATP + UDP <=> ADP + UTP (R00156, EC 2.7.4.6). Catalysed by nucleoside-diphosphate kinase: FKG96_03150.
(3) UTP => CTP. ATP + UTP + Ammonia <=> ADP + Orthophosphate + CTP (R00571, EC 6.3.4.2). Catalysed by CTP synthase: FKG96_15120. Alternatively: ATP + UTP + L-Glutamine + H2O <=> ADP + Orthophosphate + CTP + L-Glutamate (R00573, EC 6.3.4.2). Catalysed by CTP synthase: FKG96_15120.
(4) CTP <=> CDP. ATP + CDP <=> ADP + CTP (R00570, EC 2.7.4.6). Catalysed by nucleoside-diphosphate kinase: FKG96_03150.

Reaction sequence 6
(1) L-Aspartate => Iminoaspartate. L-Aspartate + Oxygen <=> Iminoaspartate + Hydrogen peroxide (R00481, EC 1.4.3.16). Catalysed by L-aspartate oxidase: nadB (FKG96_03435).
(2) Iminoaspartate => Quinolinate. Quinolinate + 2 H2O + Orthophosphate <=> Iminoaspartate + Glycerone phosphate (R04292, EC 2.5.1.72). Catalysed by quinolinate synthase: nadA (FKG96_03430).
(3) Quinolinate => Nicotinate D-ribonucleotide. Nicotinate D-ribonucleotide + Diphosphate + CO2 <=> Quinolinate + 5-Phospho-alpha-D-ribose 1-diphosphate (R03348, EC 2.4.2.19). Catalysed by nicotinate-nucleotide pyrophosphorylase (carboxylating): nadC (FKG96_12750).
(4) Nicotinate D-ribonucleotide => Deamino-NAD+. ATP + Nicotinate D-ribonucleotide <=> Diphosphate + Deamino-NAD+ (R03005, EC 2.7.7.18). Catalysed by nicotinate-nucleotide adenylyltransferase: FKG96_04505.
(5) Deamino-NAD+ => NAD+. ATP + Deamino-NAD+ + L-Glutamine + H2O <=> AMP + Diphosphate + NAD+ + L-Glutamate (R00257, EC 6.3.5.1). Catalysed by NAD+ synthase (glutamine-hydrolysing): FKG96_23690.

Reaction sequence 7
(1) L-Valine <=> 3-Methyl-2-oxobutanoic acid. L-Valine + 2-Oxoglutarate <=> 3-Methyl-2-oxobutanoic acid + L-Glutamate (R01214, EC 2.6.1.42). Catalysed by branched-chain amino acid aminotransferase: FKG96_00500, FKG96_15270.
(2) 3-Methyl-2-oxobutanoic acid => 2-Dehydropantoate. 5,10-Methylenetetrahydrofolate + 3-Methyl-2-oxobutanoic acid + H2O <=> Tetrahydrofolate + 2-Dehydropantoate (R01226, EC 2.1.2.11). Catalysed by 3-methyl-2-oxobutanoate hydroxymethyltransferase: panB (FKG96_25160).
(3) 2-Dehydropantoate => (R)-Pantoate. (R)-Pantoate + NADP+ <=> 2-Dehydropantoate + NADPH + H+ (R02472, EC 1.1.1.169). Catalysed by 2-dehydropantoate 2-reductase: FKG96_20890.
(4) New starting compound: L-Aspartate => beta-Alanine. L-Aspartate <=> beta-Alanine + CO2 (R00489, EC 4.1.1.11). Catalysed by aspartate 1-decarboxylase: FKG96_05130.
(5) (R)-Pantoate + beta-Alanine => Pantothenate. ATP + (R)-Pantoate + beta-Alanine <=> AMP + Diphosphate + Pantothenate (R02473, EC 6.3.2.1). Catalysed by pantoate--beta-alanine ligase: FKG96_05125.

Reaction sequence 8
(1) Pantothenate => D-4'-Phosphopantothenate. ATP + Pantothenate <=> ADP + D-4'-Phosphopantothenate (R03018, EC 2.7.1.33). Catalysed by type I pantothenate kinase: FKG96_15000.
(2) D-4'-Phosphopantothenate => (R)-4'-Phosphopantothenoyl-L-cysteine. CTP + D-4'-Phosphopantothenate + L-Cysteine <=> CMP + Diphosphate + (R)-4'-Phosphopantothenoyl-L-cysteine (R04231, EC 6.3.2.5). Catalysed by phosphopantothenoylcysteine decarboxylase / phosphopantothenate---cysteine ligase: coaBC (FKG96_05745).
(3) (R)-4'-Phosphopantothenoyl-L-cysteine => Pantetheine 4'-phosphate. (R)-4'-Phosphopantothenoyl-L-cysteine <=> Pantetheine 4'-phosphate + CO2 (R03269, EC 4.1.1.36). Catalysed by phosphopantothenoylcysteine decarboxylase / phosphopantothenate---cysteine ligase: coaBC.
(4) Pantetheine 4'-phosphate => Dephospho-CoA. ATP + Pantetheine 4'-phosphate <=> Diphosphate + Dephospho-CoA (R03035, EC 2.7.7.3). Catalysed by pantetheine-phosphate adenylyltransferase: coaD (FKG96_13575).
(5) Dephospho-CoA => CoA. ATP + Dephospho-CoA <=> ADP + CoA (R00130, EC 2.7.1.24). Catalysed by dephospho-CoA kinase: FKG96_17155.

Reaction sequence 9
(1) Pimeloyl-[acyl-carrier protein] => 8-Amino-7-oxononanoate. Pimeloyl-[acyl-carrier protein] + L-Alanine <=> 8-Amino-7-oxononanoate + Acyl-carrier protein + CO2 (R10124, EC 2.3.1.47). Catalysed by 8-amino-7-oxononanoate synthase: FKG96_14360.
(2) New starting compound: Pimeloyl-CoA => 8-Amino-7-oxononanoate. Pimeloyl-CoA + L-Alanine <=> 8-Amino-7-oxononanoate + CoA + CO2 (R03210, EC 2.3.1.47). Catalysed by 8-amino-7-oxononanoate synthase: FKG96_14360.
(3) 8-Amino-7-oxononanoate => 7,8-Diaminononanoate. S-Adenosyl-L-methionine + 8-Amino-7-oxononanoate <=> S-Adenosyl-4-methylthio-2-oxobutanoate + 7,8-Diaminononanoate (R03231, EC 2.6.1.62). Catalysed by adenosylmethionine---8-amino-7-oxononanoate aminotransferase: bioA (FKG96_14375).
(4) 7,8-Diaminononanoate => Dethiobiotin. ATP + 7,8-Diaminononanoate + CO2 <=> ADP + Orthophosphate + Dethiobiotin (R03182, EC 6.3.3.3). Catalysed by dethiobiotin synthetase: bioD (FKG96_14365).
(5) Dethiobiotin => Biotin. Dethiobiotin + Sulfur donor + 2 S-Adenosyl-L-methionine + 2 e- + 2 H+ <=> Biotin + 2 L-Methionine + 2 5'-Deoxyadenosine (R01078, EC 2.8.1.6). Catalysed by biotin synthase: bioB (FKG96_14370).

Reaction sequence 10
(1) IMP => N6-(1,2-Dicarboxyethyl)-AMP. GTP + IMP + L-Aspartate <=> GDP + Orthophosphate + N6-(1,2-Dicarboxyethyl)-AMP (R01135, EC 6.3.4.4). Catalysed by adenylosuccinate synthase: FKG96_12770, FKG96_21425.
(2) N6-(1,2-Dicarboxyethyl)-AMP => AMP. N6-(1,2-Dicarboxyethyl)-AMP <=> Fumarate + AMP (R01083, EC 4.3.2.2). Catalysed by adenylosuccinate lyase: purB (FKG96_15340).
(3) AMP => ADP. ATP + AMP <=> 2 ADP (R00127, EC 2.7.4.3). Catalysed by adenylate kinase: FKG96_24310.
(4) ADP => ATP. ATP + NDP <=> ADP + Nucleoside triphosphate (R00331, EC 2.7.4.6). Catalysed by nucleoside-diphosphate kinase: FKG96_03150.

Reaction sequence 11
(1) Octanoyl-[acp] => [Lipoyl-carrier protein E2]-N6-octanoyl-L-lysine. Octanoyl-[acp] + Lipoyl-carrier protein E2 <=> [Lipoyl-carrier protein E2]-N6-octanoyl-L-lysine + Acyl-carrier protein (R12427, EC 2.3.1.181). Catalysed by lipoyl(octanoyl) transferase: lipB (FKG96_00295).
(2) [Lipoyl-carrier protein E2]-N6-octanoyl-L-lysine => Enzyme N6-(dihydrolipoyl)lysine. [Lipoyl-carrier protein E2]-N6-octanoyl-L-lysine + [Fe-S] cluster scaffold protein carrying a [4Fe-4S]2+ cluster + 2 S-Adenosyl-L-methionine + 2 Reduced [2Fe-2S] ferredoxin + 8 H+ <=> Enzyme N6-(dihydrolipoyl)lysine + [Fe-S] cluster scaffold protein + 2 Hydrogen sulfide + 4 Fe2+ + 2 L-Methionine + 2 5'-Deoxyadenosine + 2 Oxidized [2Fe-2S] ferredoxin (R12423, EC 2.8.1.8). Catalysed by lipoyl synthase: lipA (FKG96_23880).
(3) From the substrate of step 1: Octanoyl-[acp] => [Glycine cleavage system H]-N6-octanoyl-L-lysine. Octanoyl-[acp] + Glycine cleavage system H <=> [Glycine cleavage system H]-N6-octanoyl-L-lysine + Acyl-carrier protein (R12428, EC 2.3.1.181). Catalysed by lipoyl(octanoyl) transferase: lipB.
(4) [Glycine cleavage system H]-N6-octanoyl-L-lysine => Dihydrolipoylprotein. [Glycine cleavage system H]-N6-octanoyl-L-lysine + [Fe-S] cluster scaffold protein carrying a [4Fe-4S]2+ cluster + 2 S-Adenosyl-L-methionine + 2 Reduced [2Fe-2S] ferredoxin + 8 H+ <=> Dihydrolipoylprotein + [Fe-S] cluster scaffold protein + 2 Hydrogen sulfide + 4 Fe2+ + 2 L-Methionine + 2 5'-Deoxyadenosine + 2 Oxidized [2Fe-2S] ferredoxin (R12424, EC 2.8.1.8). Catalysed by lipoyl synthase: lipA.

Reaction sequence 12 (genes listed for only part of it)
(1) Sulfur-carrier protein => Adenylyl-[sulfur-carrier protein]. Reaction R07459. No gene is listed for this step.
(2) Adenylyl-[sulfur-carrier protein] => Thiocarboxy-[sulfur-carrier protein]. Reaction R07461. No gene is listed for this step.
(3) New starting compound: L-Tyrosine => Iminoglycine. L-Tyrosine + S-Adenosyl-L-methionine + Reduced acceptor <=> Iminoglycine + 4-Cresol + 5'-Deoxyadenosine + L-Methionine + Acceptor (R10246, EC 4.1.99.19). Catalysed by 2-iminoacetate synthase: thiH (FKG96_03860).
(4) 1-Deoxy-D-xylulose 5-phosphate + Iminoglycine + Thiocarboxy-[sulfur-carrier protein] => 2-[(2R,5Z)-2-Carboxy-4-methylthiazol-5(2H)-ylidene]ethyl phosphate. 1-Deoxy-D-xylulose 5-phosphate + Iminoglycine + Thiocarboxy-[sulfur-carrier protein] <=> 2-[(2R,5Z)-2-Carboxy-4-methylthiazol-5(2H)-ylidene]ethyl phosphate + Sulfur-carrier protein + 2 H2O (R10247, EC 2.8.1.10). Catalysed by thiazole synthase: FKG96_03865.
(5) 2-[(2R,5Z)-2-Carboxy-4-methylthiazol-5(2H)-ylidene]ethyl phosphate => 2-(2-Carboxy-4-methylthiazol-5-yl)ethyl phosphate. Reaction R09977. No gene is listed for this step.
(6) New starting compound: Aminoimidazole ribotide => 4-Amino-2-methyl-5-(phosphooxymethyl)pyrimidine. Aminoimidazole ribotide + S-Adenosyl-L-methionine <=> 4-Amino-2-methyl-5-(phosphooxymethyl)pyrimidine + 5'-Deoxyadenosine + L-Methionine + Formate + CO (R03472, EC 4.1.99.17). Catalysed by phosphomethylpyrimidine synthase: thiC (FKG96_03880).
(7) 4-Amino-2-methyl-5-(phosphooxymethyl)pyrimidine => 4-Amino-5-hydroxymethyl-2-methylpyrimidine diphosphate. ATP + 4-Amino-2-methyl-5-(phosphooxymethyl)pyrimidine <=> ADP + 4-Amino-5-hydroxymethyl-2-methylpyrimidine diphosphate (R04509, EC 2.7.4.7). Catalysed by hydroxymethylpyrimidine/phosphomethylpyrimidine kinase: thiD (FKG96_20430).
(8) 4-Amino-5-hydroxymethyl-2-methylpyrimidine diphosphate + 2-(2-Carboxy-4-methylthiazol-5-yl)ethyl phosphate => Thiamin monophosphate. 4-Amino-5-hydroxymethyl-2-methylpyrimidine diphosphate + 2-(2-Carboxy-4-methylthiazol-5-yl)ethyl phosphate <=> Thiamin monophosphate + Diphosphate + CO2 (R10712, EC 2.5.1.3). Catalysed by thiamine-phosphate pyrophosphorylase: FKG96_03870, FKG96_03875.
(9) Thiamin monophosphate => Thiamin diphosphate. ATP + Thiamin monophosphate <=> ADP + Thiamin diphosphate (R00617, EC 2.7.4.16). Catalysed by thiamine-monophosphate kinase: thiL (FKG96_03425).

Reaction sequence 13
(1) L-Glutamine => Carbamoyl phosphate. 2 ATP + L-Glutamine + HCO3- + H2O <=> 2 ADP + Orthophosphate + L-Glutamate + Carbamoyl phosphate (R00575, EC 6.3.5.5). Catalysed by carbamoyl-phosphate synthase large subunit: carB (FKG96_02560); carbamoyl-phosphate synthase small subunit: carA (FKG96_25245).
(2) Carbamoyl phosphate => N-Carbamoyl-L-aspartate. Carbamoyl phosphate + L-Aspartate <=> Orthophosphate + N-Carbamoyl-L-aspartate (R01397, EC 2.1.3.2). Catalysed by aspartate carbamoyltransferase catalytic subunit: FKG96_08180.
(3) N-Carbamoyl-L-aspartate => (S)-Dihydroorotate. (S)-Dihydroorotate + H2O <=> N-Carbamoyl-L-aspartate (R01993, EC 3.5.2.3). Catalysed by dihydroorotase: FKG96_12205, FKG96_16610, FKG96_23245.
(4) (S)-Dihydroorotate => Orotate. (S)-Dihydroorotate + Quinone <=> Orotate + Hydroquinone (R01868, EC 1.3.5.2). Catalysed by dihydroorotate dehydrogenase: FKG96_15205.
(5) Orotate + 5-Phospho-alpha-D-ribose 1-diphosphate => Orotidine 5'-phosphate. Orotidine 5'-phosphate + Diphosphate <=> Orotate + 5-Phospho-alpha-D-ribose 1-diphosphate (R01870, EC 2.4.2.10). Catalysed by orotate phosphoribosyltransferase: FKG96_13565.
(6) Orotidine 5'-phosphate => UMP. Orotidine 5'-phosphate <=> UMP + CO2 (R00965, EC 4.1.1.23). Catalysed by orotidine-5'-phosphate decarboxylase: pyrF (FKG96_17230).

Reaction sequence 14 (genes listed for only part of it)
(1) Malonyl-[acyl-carrier protein] => Malonyl-[acp] methyl ester. Reaction R09543. No gene is listed for this step.
(2) Malonyl-[acp] methyl ester => 3-Ketoglutaryl-[acp] methyl ester. Malonyl-[acp] methyl ester + Malonyl-[acyl-carrier protein] <=> 3-Ketoglutaryl-[acp] methyl ester + CO2 + Acyl-carrier protein (R10115, EC 2.3.1.179). Catalysed by 3-oxoacyl-[acyl-carrier-protein] synthase II: fabF (FKG96_03730), fabF (FKG96_17510).
(3) 3-Ketoglutaryl-[acp] methyl ester => 3-Hydroxyglutaryl-[acp] methyl ester. 3-Ketoglutaryl-[acp] methyl ester + NADPH + H+ <=> 3-Hydroxyglutaryl-[acp] methyl ester + NADP+ (R10116, EC 1.1.1.100). Catalysed by 3-oxoacyl-[acyl-carrier protein] reductase: FKG96_00875, FKG96_00880, FKG96_08835, FKG96_10905, FKG96_18455, FKG96_19290, fabG (FKG96_25260).
(4) 3-Hydroxyglutaryl-[acp] methyl ester => Enoylglutaryl-[acp] methyl ester. Reaction R10117. No gene is listed for this step.
(5) Enoylglutaryl-[acp] methyl ester => Glutaryl-[acp] methyl ester. Enoylglutaryl-[acp] methyl ester + NADPH + H+ <=> Glutaryl-[acp] methyl ester + NADP+ (R10118, EC 1.3.1.10). Catalysed by enoyl-[acyl-carrier protein] reductase I: FKG96_25570.
(6) Glutaryl-[acp] methyl ester => 3-Ketopimeloyl-[acp] methyl ester. Glutaryl-[acp] methyl ester + Malonyl-[acyl-carrier protein] <=> 3-Ketopimeloyl-[acp] methyl ester + CO2 + Acyl-carrier protein (R10119, EC 2.3.1.179). Catalysed by 3-oxoacyl-[acyl-carrier-protein] synthase II: fabF.
(7) 3-Ketopimeloyl-[acp] methyl ester => 3-Hydroxypimeloyl-[acp] methyl ester. 3-Ketopimeloyl-[acp] methyl ester + NADPH + H+ <=> 3-Hydroxypimeloyl-[acp] methyl ester + NADP+ (R10120, EC 1.1.1.100). Catalysed by 3-oxoacyl-[acyl-carrier protein] reductase: FKG96_00875, FKG96_00880, FKG96_08835, FKG96_10905, FKG96_18455, FKG96_19290, fabG.
(8) 3-Hydroxypimeloyl-[acp] methyl ester => Enoylpimeloyl-[acp] methyl ester. Reaction R10121. No gene is listed for this step.
(9) Enoylpimeloyl-[acp] methyl ester => Pimeloyl-[acyl-carrier protein] methyl ester. Enoylpimeloyl-[acp] methyl ester + NADPH + H+ <=> Pimeloyl-[acyl-carrier protein] methyl ester + NADP+ (R10122, EC 1.3.1.10). Catalysed by enoyl-[acyl-carrier protein] reductase I: FKG96_25570.
(10) Pimeloyl-[acyl-carrier protein] methyl ester => Pimeloyl-[acyl-carrier protein]. Reaction R09725. No gene is listed for this step.

Reaction sequence 15 (genes listed for only part of it)
(1) Tetrahydrofolate => 5,10-Methylenetetrahydrofolate. 5,10-Methylenetetrahydrofolate + Glycine + H2O <=> Tetrahydrofolate + L-Serine (R00945, EC 2.1.2.1). Catalysed by glycine hydroxymethyltransferase: FKG96_02625.
(2) 5,10-Methylenetetrahydrofolate <=> 5,10-Methenyltetrahydrofolate. 5,10-Methylenetetrahydrofolate + NADP+ <=> 5,10-Methenyltetrahydrofolate + NADPH (R01220, EC 1.5.1.5). Catalysed by methylenetetrahydrofolate dehydrogenase (NADP+) / methenyltetrahydrofolate cyclohydrolase: FKG96_15035.
(3) 5,10-Methenyltetrahydrofolate <=> 10-Formyltetrahydrofolate. 5,10-Methenyltetrahydrofolate + H2O <=> 10-Formyltetrahydrofolate + H+ (R01655, EC 3.5.4.9). Catalysed by methylenetetrahydrofolate dehydrogenase (NADP+) / methenyltetrahydrofolate cyclohydrolase: FKG96_15035.
(4) 10-Formyltetrahydrofolate => Tetrahydrofolate. Reaction R00943. No gene is listed for this step.

Further reactions
- Uroporphyrinogen III => Precorrin 2. 2 S-Adenosyl-L-methionine + Uroporphyrinogen III <=> 2 S-Adenosyl-L-homocysteine + Precorrin 2 (R03194, EC 2.1.1.107). Catalysed by uroporphyrin-III C-methyltransferase: cobA (FKG96_13775), FKG96_15980, cobA (FKG96_15985), cobA (FKG96_26270).
- Hydrogenobyrinate a,c diamide => Cob(II)yrinate a,c diamide. Hydrogenobyrinate a,c diamide + Cobalt ion + ATP + H2O <=> Cob(II)yrinate a,c diamide + Orthophosphate + ADP + H+ (R05227, EC 6.6.1.2). Catalysed by cobaltochelatase CobN: FKG96_07485.
- Demethylmenaquinol => Menaquinol. Demethylmenaquinol + S-Adenosyl-L-methionine <=> Menaquinol + S-Adenosyl-L-homocysteine (R09736, EC 2.1.1.163). Catalysed by demethylmenaquinone methyltransferase / 2-methoxy-6-polyprenyl-1,4-benzoquinol methylase: ubiE (FKG96_23620).
- 4-Hydroxybenzoate + all-trans-Polyprenyl diphosphate => 4-Hydroxy-3-polyprenylbenzoate. all-trans-Polyprenyl diphosphate + 4-Hydroxybenzoate <=> 4-Hydroxy-3-polyprenylbenzoate + Diphosphate (R05000, EC 2.5.1.39). Catalysed by 4-hydroxybenzoate polyprenyltransferase: FKG96_23630.
- 4-Hydroxy-3-polyprenylbenzoate => 2-Polyprenylphenol. 2-Polyprenylphenol + CO2 <=> 4-Hydroxy-3-polyprenylbenzoate (R04985, EC 4.1.1.98). Catalysed by 4-hydroxy-3-polyprenylbenzoate decarboxylase: FKG96_08120; flavin prenyltransferase: FKG96_23160.
- 2-Methoxy-6-all-trans-polyprenyl-1,4-benzoquinol => 5-Methoxy-2-methyl-3-(all-trans-polyprenyl)benzene-1,4-diol. S-Adenosyl-L-methionine + 2-Methoxy-6-all-trans-polyprenyl-1,4-benzoquinol <=> S-Adenosyl-L-homocysteine + 5-Methoxy-2-methyl-3-(all-trans-polyprenyl)benzene-1,4-diol (R09737, EC 2.1.1.201). Catalysed by demethylmenaquinone methyltransferase / 2-methoxy-6-polyprenyl-1,4-benzoquinol methylase: ubiE.
- Cob(II)yrinate a,c diamide => Adenosyl cobyrinate a,c diamide. 2 ATP + 2 Cob(II)yrinate a,c diamide + [Reduced NADPH---hemoprotein reductase] <=> 2 Triphosphate + 2 Adenosyl cobyrinate a,c diamide + [Oxidized NADPH---hemoprotein reductase] (R12184, EC 2.5.1.17). Catalysed by cob(I)alamin adenosyltransferase: FKG96_15100.
- Coproporphyrin III => Fe-coproporphyrin III. Fe-coproporphyrin III + 2 H+ <=> Coproporphyrin III + Fe2+ (R11329, EC 4.99.1.9). Catalysed by protoporphyrin/coproporphyrin ferrochelatase: FKG96_02305.
- UDP-glucose => UDP-glucuronate. UDP-glucose + H2O + 2 NAD+ <=> UDP-glucuronate + 2 NADH + 2 H+ (R00286, EC 1.1.1.22). Catalysed by UDPglucose 6-dehydrogenase: FKG96_06675, FKG96_06910.
- L-Gulonate => L-Gulono-1,4-lactone. L-Gulono-1,4-lactone + H2O <=> L-Gulonate (R02933, EC 3.1.1.17). Catalysed by gluconolactonase: FKG96_03210, FKG96_17325.
- 2-Oxo-3-hydroxy-4-phosphobutanoate <=> O-Phospho-4-hydroxy-L-threonine. O-Phospho-4-hydroxy-L-threonine + 2-Oxoglutarate <=> 2-Oxo-3-hydroxy-4-phosphobutanoate + L-Glutamate (R05085, EC 2.6.1.52). Catalysed by phosphoserine aminotransferase: serC (FKG96_13250).
- 3-Amino-2-oxopropyl phosphate => Pyridoxine phosphate. 3-Amino-2-oxopropyl phosphate + 1-Deoxy-D-xylulose 5-phosphate <=> Pyridoxine phosphate + Orthophosphate + 2 H2O (R05838, EC 2.6.99.2). Catalysed by pyridoxine 5-phosphate synthase: FKG96_03145.
- Pyridoxine phosphate => Pyridoxal phosphate. Pyridoxine phosphate + Oxygen <=> Hydrogen peroxide + Pyridoxal phosphate (R00278, EC 1.4.3.5). Catalysed by pyridoxamine 5'-phosphate oxidase: pdxH (FKG96_14500).
- Thiamin monophosphate => Thiamine. Thiamin monophosphate + H2O <=> Thiamine + Orthophosphate (R02135, EC 3.1.3.1). Catalysed by alkaline phosphatase: FKG96_01820, FKG96_11895.
- Phosphoenolpyruvate => (2R)-O-Phospho-3-sulfolactate. (2R)-O-Phospho-3-sulfolactate <=> Sulfite + Phosphoenolpyruvate (R07476, EC 4.4.1.19). Catalysed by phosphosulfolactate synthase: FKG96_03635.
- (2R)-O-Phospho-3-sulfolactate => (2R)-3-Sulfolactate. (2R)-O-Phospho-3-sulfolactate + H2O <=> (2R)-3-Sulfolactate + Orthophosphate (R05789, EC 3.1.3.71). Catalysed by 2-phosphosulfolactate phosphatase: FKG96_02785.
- GTP => (8S)-3',8-Cyclo-7,8-dihydroguanosine 5'-triphosphate. GTP + S-Adenosyl-L-methionine + Reduced acceptor <=> (8S)-3',8-Cyclo-7,8-dihydroguanosine 5'-triphosphate + 5'-Deoxyadenosine + L-Methionine + Acceptor (R09394, EC 4.1.99.22). Catalysed by GTP 3',8-cyclase: moaA (FKG96_15925).
- Precursor Z => Molybdopterin. Precursor Z + 2 Thiocarboxy-[sulfur-carrier protein] <=> Molybdopterin + 2 Sulfur-carrier protein (R09395, EC 2.8.1.12). Catalysed by molybdopterin synthase catalytic subunit: FKG96_23055.
- Adenylated molybdopterin => Molybdoenzyme molybdenum cofactor. Adenylated molybdopterin + Molybdate <=> Molybdoenzyme molybdenum cofactor + AMP + H2O (R09735, EC 2.10.1.1). Catalysed by molybdopterin molybdotransferase: FKG96_15920, FKG96_15990.
- 8-Amino-7-(carboxyamino)nonanoate => Dethiobiotin. 8-Amino-7-(carboxyamino)nonanoate + ATP <=> Dethiobiotin + ADP + Orthophosphate (R12934, EC 6.3.3.3). Catalysed by dethiobiotin synthetase: bioD.
- gamma-L-Glutamyl-L-cysteine => Glutathione. ATP + gamma-L-Glutamyl-L-cysteine + Glycine <=> ADP + Orthophosphate + Glutathione (R00497, EC 6.3.2.3). Catalysed by glutathione synthase: FKG96_17705.
- Chorismate => 4-Amino-4-deoxychorismate. Chorismate + L-Glutamine <=> 4-Amino-4-deoxychorismate + L-Glutamate (R01716, EC 2.6.1.85). Catalysed by para-aminobenzoate synthetase component I: FKG96_12765.
- Phylloquinone => Phylloquinol. Phylloquinone + NADH + H+ <=> Phylloquinol + NAD+ (R03816, EC 1.6.5.2). Catalysed by NAD(P)H dehydrogenase (quinone): FKG96_01850, FKG96_19080; NAD(P)H dehydrogenase (quinone): FKG96_18040, FKG96_18430.
- Heme => Heme O. Heme + H2O + trans,trans-Farnesyl diphosphate <=> Heme O + Diphosphate (R07411, EC 2.5.1.141). Catalysed by heme o synthase: cyoE (FKG96_04730).
- Heme O => Heme A. Heme O + H2O + 2 Acceptor <=> Heme A + 2 Reduced acceptor (R07412, EC 1.17.99.9). Catalysed by heme a synthase: FKG96_04725.
- GTP => 7,8-Dihydroneopterin 3'-triphosphate. GTP + H2O <=> 7,8-Dihydroneopterin 3'-triphosphate + Formate (R00424, EC 3.5.4.16). Catalysed by GTP cyclohydrolase IA: folE.
- 7,8-Dihydroneopterin 3'-triphosphate => 6-Pyruvoyltetrahydropterin. 7,8-Dihydroneopterin 3'-triphosphate <=> 6-Pyruvoyltetrahydropterin + Triphosphate (R04286, EC 4.2.3.12). Catalysed by 6-pyruvoyltetrahydropterin/6-carboxytetrahydropterin synthase: FKG96_03545.
- 4-Methyl-5-(2-phosphooxyethyl)thiazole + 4-Amino-5-hydroxymethyl-2-methylpyrimidine diphosphate => Thiamin monophosphate. 4-Amino-5-hydroxymethyl-2-methylpyrimidine diphosphate + 4-Methyl-5-(2-phosphooxyethyl)thiazole <=> Diphosphate + Thiamin monophosphate (R03223, EC 2.5.1.3). Catalysed by thiamine-phosphate pyrophosphorylase: FKG96_03870, FKG96_03875.
- Menaquinone => Menaquinol. Menaquinone + H+ + NADH <=> Menaquinol + NAD+ (R02964, EC 1.6.5.2). Catalysed by NAD(P)H dehydrogenase (quinone): FKG96_01850, FKG96_19080; NAD(P)H dehydrogenase (quinone): FKG96_18040, FKG96_18430.
- NAD+ => NADP+. ATP + NAD+ <=> ADP + NADP+ (R00104, EC 2.7.1.23). Catalysed by NAD+ kinase: FKG96_23590.
- Dihydrofolate <=> Folate. Dihydrofolate + NAD+ <=> Folate + NADH + H+ (R02235, EC 1.5.1.3). Catalysed by dihydrofolate reductase: FKG96_12665.
- Folate => Tetrahydrofolate. Tetrahydrofolate + 2 NAD+ <=> Folate + 2 NADH + 2 H+ (R00937, EC 1.5.1.3). Catalysed by dihydrofolate reductase: FKG96_12665.
- Tetrahydrofolate <=> THF-L-glutamate. ATP + Tetrahydrofolate + L-Glutamate <=> ADP + Orthophosphate + THF-L-glutamate (R00942, EC 6.3.2.17). Catalysed by dihydrofolate synthase / folylpolyglutamate synthase: FKG96_08145.
- Folate => Tetrahydrofolate. Tetrahydrofolate + 2 NADP+ <=> Folate + 2 NADPH + 2 H+ (R00940, EC 1.5.1.3). Catalysed by dihydrofolate reductase: FKG96_12665.
- Dihydrofolate <=> Folate. Dihydrofolate + NADP+ <=> Folate + NADPH + H+ (R02236, EC 1.5.1.3). Catalysed by dihydrofolate reductase: FKG96_12665.
- 4-Amino-5-hydroxymethyl-2-methylpyrimidine => 4-Amino-2-methyl-5-(phosphooxymethyl)pyrimidine. ATP + 4-Amino-5-hydroxymethyl-2-methylpyrimidine <=> ADP + 4-Amino-2-methyl-5-(phosphooxymethyl)pyrimidine (R03471, EC 2.7.1.49). Catalysed by hydroxymethylpyrimidine/phosphomethylpyrimidine kinase: thiD.
- Enzyme N6-(dihydrolipoyl)lysine <=> Enzyme N6-(lipoyl)lysine. Enzyme N6-(dihydrolipoyl)lysine + NAD+ <=> Enzyme N6-(lipoyl)lysine + NADH + H+ (R07618, EC 1.8.1.4). Catalysed by dihydrolipoyl dehydrogenase: lpdA (FKG96_05390), lpdA (FKG96_14980).
- L-Methionine => S-Adenosyl-L-methionine. Orthophosphate + Diphosphate + S-Adenosyl-L-methionine <=> ATP + L-Methionine + H2O (R00177, EC 2.5.1.6). Catalysed by S-adenosylmethionine synthetase: FKG96_04830.
- Nicotinamide => Nicotinate. Nicotinamide + H2O <=> Nicotinate + Ammonia (R01268, EC 3.5.1.19). Catalysed by nicotinamidase/pyrazinamidase: pncA (FKG96_07810).
- Nicotinate => Nicotinate D-ribonucleotide. Nicotinate D-ribonucleotide + Diphosphate + ADP + Orthophosphate <=> Nicotinate + 5-Phospho-alpha-D-ribose 1-diphosphate + ATP + H2O + H+ (R01724, EC 6.3.4.21). Catalysed by nicotinate phosphoribosyltransferase: pncB (FKG96_13125).
- Cob(I)alamin => Cobamide coenzyme. ATP + Cob(I)alamin <=> Triphosphate + Cobamide coenzyme (R01492, EC 2.5.1.17). Catalysed by cob(I)alamin adenosyltransferase: FKG96_15100.
- L-Cysteine => [Enzyme]-S-sulfanylcysteine. [Enzyme]-cysteine + L-Cysteine <=> [Enzyme]-S-sulfanylcysteine + L-Alanine (R07460, EC 2.8.1.7). Catalysed by cysteine desulfurase: FKG96_12900, FKG96_15940, FKG96_17125.
- 7,8-Dihydrobiopterin => Tetrahydrobiopterin. Tetrahydrobiopterin + NADP+ <=> 7,8-Dihydrobiopterin + NADPH + H+ (R11765, EC 1.5.1.3). Catalysed by dihydrofolate reductase: FKG96_12665.
- THF-polyglutamate <=> THF-polyglutamate. ATP + THF-polyglutamate(n) + L-Glutamate <=> ADP + Orthophosphate + THF-polyglutamate(n+1) (R04241, EC 6.3.2.17). Catalysed by dihydrofolate synthase / folylpolyglutamate synthase: FKG96_08145.

Name of this pathway: Biosynthesis of cofactors - Olivibacter sp. LS-1
KEGG pathway oli01240
Class: Pathway map

Modules complete in this genome
- Riboflavin biosynthesis, plants and bacteria, GTP => riboflavin/FMN/FAD (M00125)
- Tetrahydrofolate biosynthesis, GTP => THF (M00126)
- Adenine ribonucleotide biosynthesis, IMP => ADP,ATP (M00049)
- Pyrimidine ribonucleotide biosynthesis, UMP => UDP/UTP,CDP/CTP (M00052)
- NAD biosynthesis, aspartate => quinolinate => NAD (M00115)
- Pantothenate biosynthesis, valine/L-aspartate => pantothenate (M00119)
- Coenzyme A biosynthesis, pantothenate => CoA (M00120)
- Heme biosynthesis, plants and bacteria, glutamate => heme (M00121)
- Biotin biosynthesis, pimeloyl-ACP/CoA => biotin (M00123)
- Lipoic acid biosynthesis, plants and bacteria, octanoyl-ACP => dihydrolipoyl-E2/H (M00881)
- Menaquinone biosynthesis, futalosine pathway (M00930)
